One subsystem of Path2Models BMID000000142602, a genome-scale metabolic model of Pantoea ananatis PA13: 17 reactions and 12 genes.
The model assigns no subsystems; reactions are grouped by the KEGG pathway of their KEGG reaction, so a group may be only a fragment of its pathway. Arrows are two-way because the pipeline did not curate directions.

1. 3-Hydroxyisopentyl-CoA hydro-lyase, EC 4.2.1.17
   H2O + 3-methylbut-2-enoyl-CoA ⇌ 3-hydroxyisovaleryl-CoA  (intracellular)
   Genes: fadJ [PAGR_g1334] or fadB [PAGR_g4077]
   KEGG R04137

2. (2S,3S)-3-Hydroxy-2-methylbutanoyl-CoA hydro-liase, EC 4.2.1.17
   H2O + 2-methylbut-2-enoyl-CoA ⇌ (2S,3S)-3-hydroxy-2-methylbutanoyl-CoA(4-)  (intracellular)
   Genes: fadJ [PAGR_g1334] or fadB [PAGR_g4077]
   KEGG R04204

3. (2S,3S)-3-hydroxy-2-methylbutanoyl-CoA:NAD+ oxidoreductase, EC 1.1.1.178, 1.1.1.35
   H(+) + NADH(2-) + 2-methylacetoacetyl-CoA(4-) ⇌ (2S,3S)-3-hydroxy-2-methylbutanoyl-CoA(4-) + NAD(+)  (intracellular)
   Genes: fadJ [PAGR_g1334] or fadB [PAGR_g4077]
   KEGG R04203

4. enzyme N6-(dihydrolipoyl)lysine:NAD+ oxidoreductase, EC 1.8.1.4
   H(+) + NADH(2-) + Enzyme N6-(lipoyl)lysine ⇌ dihydrolipoylprotein + NAD(+)  (intracellular)
   Genes: lpdA [PAGR_g3453] or odhB [PAGR_g2983] or sucA [PAGR_g2984] or aceF [PAGR_g3454] or aceE [PAGR_g3455]
   KEGG R07618

5. (S)-2-methylbutanoyl-CoA:enzyme N6-(dihydrolipoyl)lysine S-(2-methylbutanoyl)transferase, EC 2.3.1.168
   dihydrolipoylprotein + 2-methylbutanoyl-CoA ⇌ CoA + [Dihydrolipoyllysine-residue (2-methylpropanoyl)transferase] S-(2-methylbutanoyl)dihydrolipoyllysine  (intracellular)
   Genes: lpdA [PAGR_g3453]
   KEGG R03174

6. R07604, EC 1.2.4.4
   H(+) + [Dihydrolipoyllysine-residue (2-methylpropanoyl)transferase] S-(2-methylbutanoyl)dihydrolipoyllysine + Thiamine diphosphate ⇌ 2-Methyl-1-hydroxybutyl-TPP + Enzyme N6-(lipoyl)lysine  (intracellular)
   Genes: lpdA [PAGR_g3453]
   KEGG R07604

7. R07603, EC 1.2.4.4
   2 H(+) + (S)-3-methyl-2-oxovalerate + Thiamine diphosphate ⇌ CO(2) + 2-Methyl-1-hydroxybutyl-TPP  (intracellular)
   Genes: lpdA [PAGR_g3453]
   KEGG R07603

8. (S)-Methylmalonate semialdehyde:NAD+ oxidoreductase (CoA-propanoylating), EC 1.2.1.27
   CoA + NAD(+) + (S)-methylmalonate semialdehyde ⇌ NADH(2-) + CO(2) + propionyl-CoA(4-)  (intracellular)
   Genes: PAGR_RS01525 [PAGR_g0292]
   KEGG R00935

9. 3-Hydroxy-2-methylpropanoate:NAD+ oxidoreductase, EC 1.1.1.31, 1.1.1.35
   3-hydroxy-2-isobutyrate + NAD(+) ⇌ H(+) + NADH(2-) + (S)-methylmalonate semialdehyde  (intracellular)
   Genes: fadJ [PAGR_g1334] or fadB [PAGR_g4077]
   KEGG R05066

10. (S)-Methylmalonate semialdehyde:NAD+ oxidoreductase, EC 1.2.1.3
   H2O + NAD(+) + (S)-methylmalonate semialdehyde ⇌ 2 H(+) + NADH(2-) + methylmalonate(2-)  (intracellular)
   Genes: exaC [PAGR_g2582] or exaC [PAGR_g3222]
   KEGG R03869

11. L-leucine:NAD+ oxidoreductase (deaminating), EC 1.4.1.9
   H(+) + NADH(2-) + NH4(+) + 4-methyl-2-oxopentanoate ⇌ L-leucine zwitterion + H2O + NAD(+)  (intracellular)
   Genes: PAGR_RS01085 [PAGR_g0206]
   KEGG R01088

12. L-Leucine:2-oxoglutarate aminotransferase, EC 2.6.1.42, 2.6.1.6, 2.6.1.67
   4-methyl-2-oxopentanoate + L-glutamate ⇌ L-leucine zwitterion + 2-oxoglutarate  (intracellular)
   Genes: PAGR_RS01085 [PAGR_g0206]
   KEGG R01090

13. L-Valine:2-oxoglutarate aminotransferase, EC 2.6.1.42, 2.6.1.6
   3-methyl-2-oxobutanoate + L-glutamate ⇌ L-valine zwitterion + 2-oxoglutarate  (intracellular)
   Genes: PAGR_RS01085 [PAGR_g0206] or PAGR_RS00060 [PAGR_g0012] or PAGR_RS07160 [PAGR_g1390]
   KEGG R01214

14. L-Isoleucine:2-oxoglutarate aminotransferase, EC 2.6.1.42, 2.6.1.67
   2-oxoglutarate + L-isoleucine zwitterion ⇌ (S)-3-methyl-2-oxovalerate + L-glutamate  (intracellular)
   Genes: PAGR_RS01085 [PAGR_g0206]
   KEGG R02199

15. L-Isoleucine:oxygen oxidoreductase (deaminating), EC 1.4.3.2
   H2O + L-isoleucine zwitterion + dioxygen ⇌ NH4(+) + hydrogen peroxide + (S)-3-methyl-2-oxovalerate  (intracellular)
   Genes: PAGR_RS01085 [PAGR_g0206]
   KEGG R02197

16. L-Valine:NAD+ oxidoreductase(deaminating), EC 1.4.1.23, 1.4.1.9
   H(+) + NADH(2-) + NH4(+) + 3-methyl-2-oxobutanoate ⇌ L-valine zwitterion + H2O + NAD(+)  (intracellular)
   Genes: PAGR_RS00060 [PAGR_g0012] or PAGR_RS01085 [PAGR_g0206] or PAGR_RS07160 [PAGR_g1390]
   KEGG R01434

17. (S)-3-Hydroxyisobutyryl-CoA hydro-lyase, EC 4.2.1.17
   H2O + methacrylyl-CoA ⇌ (S)-3-hydroxyisobutyryl-CoA  (intracellular)
   Genes: fadJ [PAGR_g1334] or fadB [PAGR_g4077]
   KEGG R04224

Subsystem: Valine, leucine and isoleucine degradation